A KEGG organism pathway
Organism: Bacillus thuringiensis serovar chinensis CT-43 (Prokaryotes > Bacteria > Bacilli > Bacillus)
Projected from a reference pathway through KEGG orthologs, so not all of it need apply to this organism.

Reactions
  5-Aminopentanoate <=> 5-Oxopentanoate. 5-Aminopentanoate + 2-Oxoglutarate <=> 5-Oxopentanoate + L-Glutamate (R02274, EC 2.6.1.48). Catalysed by 4-aminobutyrate aminotransferase / (S)-3-amino-2-methylpropionate transaminase / 5-aminovalerate transaminase: gabT (CT43_CH0300).
  5-Oxopentanoate <=> Glutarate. 5-Oxopentanoate + NAD+ + H2O <=> Glutarate + NADH + H+ (R02401, EC 1.2.1.20). Catalysed by succinate-semialdehyde dehydrogenase / glutarate-semialdehyde dehydrogenase: gabD (CT43_CH0302).
  Acetoacetyl-CoA => Acetyl-CoA. 2 Acetyl-CoA <=> CoA + Acetoacetyl-CoA (R00238, EC 2.3.1.9). Catalysed by acetyl-CoA C-acetyltransferase: CT43_CH3573, CT43_CH4029, CT43_CH5384.
  L-Lysine <=> D-Lysine (R00460, EC 5.1.1.10). Catalysed by amino-acid racemase: CT43_CH2142, CT43_CH4776.
  [Dihydrolipoyllysine-residue succinyltransferase] S-glutaryldihydrolipoyllysine => Glutaryl-CoA. Glutaryl-CoA + Enzyme N6-(dihydrolipoyl)lysine <=> CoA + [Dihydrolipoyllysine-residue succinyltransferase] S-glutaryldihydrolipoyllysine (R02571, EC 2.3.1.61). Catalysed by 2-oxoglutarate dehydrogenase E2 component (dihydrolipoamide succinyltransferase): odhB (CT43_CH1191).
  Enzyme N6-(dihydrolipoyl)lysine => Enzyme N6-(lipoyl)lysine. Enzyme N6-(dihydrolipoyl)lysine + NAD+ <=> Enzyme N6-(lipoyl)lysine + NADH + H+ (R07618, EC 1.8.1.4). Catalysed by dihydrolipoyl dehydrogenase: acoL (CT43_CH2763), pdhD (CT43_CH3975), bfmbC (CT43_CH4176).
  L-Lysine <=> (3S)-3,6-Diaminohexanoate (R00461, EC 5.4.3.2). Catalysed by lysine 2,3-aminomutase: kamA (CT43_CH2217).
  Acetoacetate + Butanoyl-CoA => Acetoacetyl-CoA. Butanoyl-CoA + Acetoacetate <=> Butanoic acid + Acetoacetyl-CoA (R01365, EC 2.8.3.9). Catalysed by acetate CoA/acetoacetate CoA-transferase alpha subunit: atoD (CT43_CH2212); acetate CoA/acetoacetate CoA-transferase beta subunit: CT43_CH2213.
  D-Lysine <=> 6-Amino-2-oxohexanoate. D-Lysine + 2-Oxo acid <=> 6-Amino-2-oxohexanoate + D-Amino acid (R02851, EC 2.6.1.21). Catalysed by D-alanine transaminase: dat1 (CT43_CH2174), dat2 (CT43_CH5262).
  4-Trimethylammoniobutanal => 4-Trimethylammoniobutanoate. 4-Trimethylammoniobutanal + NAD+ + H2O <=> 4-Trimethylammoniobutanoate + NADH + H+ (R03283, EC 1.2.1.3). Catalysed by aldehyde dehydrogenase (NAD+): CT43_CH1215, CT43_CH2825, dhaS (CT43_CH3498).

Name of this pathway: Lysine degradation - Bacillus thuringiensis serovar chinensis CT-43
KEGG pathway btc00310
Class: Metabolism > Amino acid metabolism
